Purine metabolism in an organism or community that the file does not name
Subsystem of 1313.14091 (emmamglass/ProbioticsAndWomensHealth), a genome-scale metabolic model of an organism or community that the file does not name. It holds 65 reactions and 72 genes.
The model file names no subsystems; reactions are grouped by the subsystem or pathway that their identifiers have in BiGG, VMH, KEGG or MetaCyc, so a group may be only a fragment of its pathway.
The model names genes by KEGG entries, such as mmal:CKJ54_13250. These are probably homologs, not this organism's own genes.

reaction | equation | compartment | EC | gene rule | PMID
APS:ATP adenylyltransferase | ATP + APS -> Sulfate + H+ + AppppA | cytosol | 2.7.7.53 | mmal:CKJ54_13250 or ave:Arcve_1131 or fgg:FSB75_12625 | -
Bis(5'-Nucleosyl)-Tetraphosphatase (Symmetrical) | H2O + AppppA <-> 2 ADP | cytosol | 3.6.1.41 | esu:EUS_18920 or pnu:Pnuc_0240 | -
P1,P4-Bis(5'-Adenosyl)-Tetraphosphate Adenylohydrolase | H2O + AppppA <-> ATP + AMP + H+ | cytosol | 3.6.1.17, 3.6.1.61 | ttn:TTX_1445 | -
ADP:ATP adenylyltransferase | ADP + ATP -> Phosphate + H+ + AppppA | cytosol | 2.7.7.53 | mmal:CKJ54_13250 or ave:Arcve_1131 or fgg:FSB75_12625 | -
GTP diphosphohydrolase (diphosphate-forming) | GTP + H2O -> GMP + PPi + 2 H+ | cytosol | 3.6.1.19, 3.6.1.8 | htq:FRZ44_51300 or hadh:FRZ61_49710 or ntr:B0W44_04475 or spv:SPH_1996 | -
Inosine-5'-Phosphate:Nadp+ Oxidoreductase (Aminating) | NADPH + 2 H+ + GMP -> NADP + NH3 + IMP | cytosol | 1.6.6.8, 1.7.1.7 | spv:SPH_1365 | -
IMP dehydrogenase | H2O + NAD + IMP <-> NADH + H+ + XMP | cytosol | 1.1.1.205 | mfv:Mfer_0194 or spn:SP_2228 or stab:STABA_v1c09680 | -
Gmp Synthetase | ATP + NH3 + XMP -> PPi + AMP + 3 H+ + GMP | cytosol | 6.3.4.1, 6.3.5.2 | spn:SP_1445 | -
Guanylate Kinase | ATP + H+ + GMP <-> ADP + GDP | cytosol | 2.7.4.8 | spn:SP_1738 | -
GMP synthase | H2O + ATP + L-Glutamine + XMP -> PPi + AMP + L-Glutamate + 3 H+ + GMP | cytosol | 6.3.5.2 | spn:SP_1445 | -
ADENYLOSUCCINATE-SYNTHASE-RXN | GTP + L-Aspartate + IMP -> Adenylosuccinate + Phosphate + GDP + 2 H+ | cytosol | 6.3.4.4 | sjj:SPJ_0028 | -
6-N-(1,2-dicarboxyethyl)AMP AMP-lyase | Adenylosuccinate <-> AMP + Fumarate | cytosol | 4.3.2.2 | spn:SP_0056 | -
6-N-(1,2-Dicarboxyethyl)Amp Amp-Lyase | SAICAR <-> Fumarate + AICAR | cytosol | 4.3.2.2 | spn:SP_0056 | -
10-Formyltetrahydrofolate:5'-phosphoribosyl-5-amino-4- | 10-Formyltetrahydrofolate + AICAR <-> FAICAR + Tetrahydrofolate | cytosol | 2.1.2.3 | spv:SPH_0157 | -
Phosphoribosylglycinamide Formyltransferase | 10-Formyltetrahydrofolate + GAR <-> H+ + Tetrahydrofolate + N-Formyl-GAR | cytosol | 2.1.2.2 | spn:SP_0048 | -
Phosphoribosylformylglycinamidine Synthase | N-Formyl-GAR + H2O + ATP + L-Glutamine -> 5'-Phosphoribosylformylglycinamidine + ADP + Phosphate + L-Glutamate + H+ | cytosol | 6.3.5.3 | spv:SPH_0152 or spd:SPD_0052 | -
Phosphoribosylformylglycinamidine Cyclo-Ligase | ATP + 5'-Phosphoribosylformylglycinamidine <-> AIR + ADP + Phosphate + H+ | cytosol | 6.3.3.1 | sjj:SPJ_0079 | -
5-Amino-1-(5-Phospho-D-Ribosyl)Imidazole:Carbon-Dioxide Ligase (Adp-Forming) | ATP + H2CO3 + AIR -> 5-phosphoribosyl-5-carboxyaminoimidazole + ADP + Phosphate + 2 H+ | cytosol | 6.3.4.18 | bcoh:BC6307_00115 or spv:SPH_0161 | -
IMP 1,2-hydrolase (decyclizing) | FAICAR -> H2O + IMP | cytosol | 2.1.2.3, 3.5.4.10 | spv:SPH_0157 | -
Atp:Damp Phosphotransferase | dAMP + ATP + H+ <-> dADP + ADP | cytosol | 2.7.4.11, 2.7.4.3 | spd:SPD_0214 | -
2'-Deoxyadenosine 5'-diphosphate:oxidized-thioredoxin | ADP + trdrd <-> H2O + dADP + trdox | cytosol | 1.17.4.1 | abi:Aboo_1160 or cmu:TC_0214 or spn:SP_1179 or jpo:G7058_09485 or spd:SPD_1043 | -
dATP:pyruvate 2-O-phosphotransferase | Phosphoenolpyruvate + H+ + dADP <-> dATP + Pyruvate | cytosol | 2.7.1.40 | spv:SPH_1004 | -
GTP:pyruvate 2-O-phosphotransferase | GDP + Phosphoenolpyruvate + H+ <-> Pyruvate + GTP | cytosol | 2.7.1.40 | spv:SPH_1004 | -
dATP:pyruvate O2-phosphotransferase | Phosphoenolpyruvate + H+ + dGDP <-> Pyruvate + dGTP | cytosol | 2.7.1.40 | spv:SPH_1004 | -
2'-Deoxyguanosine 5'-triphosphate diphosphohydrolase | dGTP + H2O -> dGMP + PPi + 2 H+ | cytosol | 3.6.1.-, 3.6.1.19 | htq:FRZ44_51300 or hadh:FRZ61_49710 or ntr:B0W44_04475 or spv:SPH_1996 | -
Dgmp Phosphotransferase | ATP + H+ + dGMP <-> ADP + dGDP | cytosol | 2.7.4.12, 2.7.4.8 | spn:SP_1738 | -
2'-Deoxyguanosine 5'-diphosphate:oxidized-thioredoxin | GDP + trdrd <-> dGDP + H2O + trdox | cytosol | 1.17.4.1 | abi:Aboo_1160 or cmu:TC_0214 or spn:SP_1179 or jpo:G7058_09485 or spd:SPD_1043 | -
Dgdp Phosphotransferase | ATP + dGDP <-> ADP + dGTP | cytosol | 2.7.4.6 | spn:SP_1959 | -
Dadp Phosphotransferase | ATP + dADP <-> ADP + dATP | cytosol | 2.7.4.6 | spn:SP_1959 | -
Adenylokinase | ATP + AMP + H+ <-> 2 ADP | cytosol | 2.7.4.3 | spd:SPD_0214 | -
Deoxyguanosine:orthophosphate ribosyltransferase | Guanine + deoxyribose-1-phosphate -> Deoxyguanosine + Phosphate | cytosol | 2.4.2.1, 2.4.2.4 | spn:SP_0831 or snt:SPT_1371 or spv:SPH_0934 | -
Purine Nucleoside Phosphorylase | Adenosine + Phosphate <-> Adenine + Ribose 1-phosphate | cytosol | 2.4.2.1 | spn:SP_0831 or snt:SPT_1371 or spv:SPH_0934 | -
Deoxyadenosine:orthophosphate ribosyltransferase | Adenine + deoxyribose-1-phosphate -> Deoxyadenosine + Phosphate | cytosol | 2.4.2.1 | spn:SP_0831 or snt:SPT_1371 or spv:SPH_0934 | -
ADENPRIBOSYLTRAN-RXN | PRPP + Adenine -> PPi + AMP + H+ | cytosol | 2.4.2.7, 2.4.2.8 | snt:SPT_0046 or syf:Synpcc7942_2454 or spn:SP_1577 | -
Inosine:Phosphate Alpha-D-Ribosyltransferase | HYXN + Ribose 1-phosphate -> Inosine + Phosphate | cytosol | 2.4.2.1, 2.4.2.15 | spn:SP_0831 or snt:SPT_1371 or spv:SPH_0934 | -
Xanthosine:Orthophosphate Ribosyltransferase | XAN + Ribose 1-phosphate -> Xanthosine + Phosphate | cytosol | 2.4.2.-, 2.4.2.1 | spn:SP_0831 or snt:SPT_1371 or spv:SPH_0934 | -
Purine Nucleoside Phosphorylase | Guanine + Ribose 1-phosphate -> Guanosine + Phosphate | cytosol | 2.4.2.1, 2.4.2.15 | spn:SP_0831 or snt:SPT_1371 or spv:SPH_0934 | -
Deoxyinosine:orthophosphate ribosyltransferase | HYXN + deoxyribose-1-phosphate -> Deoxyinosine + Phosphate | cytosol | 2.4.2.1, 2.4.2.4 | spn:SP_0831 or snt:SPT_1371 or spv:SPH_0934 | -
3.6.4.9-RXN | H2O + ATP -> ADP + Phosphate + H+ | cytosol | 3.6.1.15, 3.6.1.3, 3.6.1.5 | spv:SPH_0816 or pmuc:ING2E5A_0623 or dvl:Dvul_0060 or saf:SULAZ_1426 or tbi:Tbis_2120 | -
ATP:carbamate phosphotransferase | ADP + 2 H+ + Carbamoylphosphate -> ATP + CO2 + NH3 | cytosol | 2.7.2.2 | spv:SPH_2342 | -
Sulfate Adenylyltransferase | PPi + APS -> ATP + Sulfate | cytosol | 2.7.7.4 | cfm:BJL90_12025 or bob:GN304_01215 or rpe:RPE_1761 or gur:Gura_3828 or bvl:BF3285c1_0489 or fer:FNB15_04195 | -
Adenylylsulfate Kinase | ATP + APS <-> ADP + 3-phosphoadenylylsulfate + H+ | cytosol | 2.7.1.25 | cfm:BJL90_12025 or bob:GN304_01215 or rpe:RPE_1761 or gur:Gura_3828 or bvl:BF3285c1_0489 or fer:FNB15_04195 | -
Hypoxanthine Phosphoribosyltransferase | PRPP + HYXN -> PPi + H+ + IMP | cytosol | 2.4.2.8 | snt:SPT_0046 | -
Diphosphate 5-Phospho-Alpha-D-Ribosyltransferase | PRPP + Guanine -> PPi + H+ + GMP | cytosol | 2.4.2.22, 2.4.2.7, 2.4.2.8 | snt:SPT_0046 or syf:Synpcc7942_2454 or spn:SP_1577 or sjj:SPJ_1752 or pchi:PC41400_10305 | -
Xmp:Pyrophosphate Phosphoribosyltransferase | PRPP + XAN -> PPi + H+ + XMP | cytosol | 2.4.2.22, 2.4.2.8 | snt:SPT_0046 or sjj:SPJ_1752 or pchi:PC41400_10305 | -
1-(5'-Phosphoribosyl)-5-Amino-4-Imidazolecarboxamide:Pyrophosphate Phosphoribosyltransferase | 5-Amino-4-imidazolecarboxyamide + PRPP -> AICAR + PPi + H+ | cytosol | 2.4.2.7 | syf:Synpcc7942_2454 or spn:SP_1577 | -
Adenylate Cyclase, Nucleus | ATP -> cAMP + PPi + H+ | cytosol | 4.6.1.1 | aba:Acid345_2395 or bof:FQV39_14950 or lfs:HFV01_24045 or lbo:LBWT_16550 or oac:Oscil6304_2141 or arp:NIES39_E02730 or ter:Tery_3412 | -
Guanylate Cyclase, Nucleus | GTP -> cGMP + PPi + H+ | cytosol | 4.6.1.1, 4.6.1.2 | aba:Acid345_2395 or bof:FQV39_14950 or lfs:HFV01_24045 or lbo:LBWT_16550 or oac:Oscil6304_2141 or arp:NIES39_E02730 or ter:Tery_3412 | -
Phosphoribosylaminoimidazole-Succinocarboxamide Synthetase | 5'-Phosphoribosyl-4-carboxy-5-aminoimidazole + ATP + L-Aspartate -> SAICAR + ADP + Phosphate + 2 H+ | cytosol | 6.3.2.6 | spx:SPG_0050 or sjj:SPJ_0075 | -
P1,P4-Bis(5'-nucleosyl)-tetraphosphate nucleotidohydrolase | XppppX + H2O -> H+ + XMP + XTP | cytosol | 3.6.1.17 | ttn:TTX_1445 | -
XTP pyrophosphohydrolase | XTP + H2O -> XMP + PPi + 2 H+ | cytosol | 3.6.1.-, 3.6.1.19, 3.6.1.66 | htq:FRZ44_51300 or hadh:FRZ61_49710 or ntr:B0W44_04475 or spv:SPH_1996 | -
Bis(5'-Nucleosyl)-Tetraphosphatase (Asymmetrical) | GppppG + H2O -> GTP + H+ + GMP | cytosol | 3.6.1.17 | ttn:TTX_1445 | -
Adp-Ribose Pyrophosphatase | ADPribose + H2O -> AMP + 2 H+ + ribose-5-phosphate | cytosol | 3.6.1.-, 3.6.1.13, 3.6.1.21 | spv:SPH_1090 or ehl:EHLA_0239 | -
5-carboxyamino-1-(5-phospho-D-ribosyl)imidazole carboxymutase | 5'-Phosphoribosyl-4-carboxy-5-aminoimidazole -> H+ + 5-phosphoribosyl-5-carboxyaminoimidazole | cytosol | 5.4.99.18 | spn:SP_0053 | -
Gtp Diphosphokinase | ATP + GTP <-> AMP + 2 H+ + Guanosine 5'-triphosphate,3'-diphosphate | cytosol | 2.7.6.5 | sjj:SPJ_1034 or sjj:SPJ_1539 | -
Guanosine-5'-Triphosphate,3'-Diphosphate Pyrophosphatase | Guanosine 5'-triphosphate,3'-diphosphate + H2O -> Guanosine 3',5'-bis(diphosphate) + Phosphate + H+ | cytosol | 3.6.1.11, 3.6.1.40 | tav:G4V39_10830 | -
Guanosine-3',5'-bis(diphosphate) 3'-pyrophosphohydrolase | H2O + Guanosine 3',5'-bis(diphosphate) -> PPi + GDP | cytosol | 3.1.7.2 | sjj:SPJ_1539 or ral:Rumal_2551 | -
Glutamine Ribosylpyrophosphate 5-Phosphate Amidotransferase | H2O + L-Glutamine + PRPP -> 5-Phosphoribosylamine + PPi + L-Glutamate + H+ | cytosol | 2.4.2.14 | vao:FA707_06060 or spv:SPH_0153 | -
Phosphoribosylglycinamide Synthetase | ATP + Glycine + 5-Phosphoribosylamine -> ADP + Phosphate + H+ + GAR | cytosol | 6.3.4.13 | spv:SPH_0158 | -
ATP:IDP phosphotransferase | ATP + IDP <-> ADP + ITP | cytosol | 2.7.4.6 | spn:SP_1959 | -
Inosine 5'-triphosphate pyrophosphohydrolase | ITP + H2O -> IMP + PPi + 2 H+ | cytosol | 3.6.1.-, 3.6.1.19, 3.6.1.8 | htq:FRZ44_51300 or hadh:FRZ61_49710 or ntr:B0W44_04475 or spv:SPH_1996 | -
ATP:ADP phosphatransferase | -> | several | - | spn:SP_1959 | - Closed in the default model.
Gdp Phosphotransferase | ATP + GDP <-> ADP + GTP | cytosol | 2.7.4.6 | spn:SP_1959 | -
Atp:Didp Phosphotransferase | dIDP + ATP <-> dITP + ADP | cytosol | 2.7.4.6 | spn:SP_1959 | -
2'-Deoxyinosine-5'-triphosphate pyrophosphohydrolase | dITP + H2O -> dIMP + PPi + 2 H+ | cytosol | 3.6.1.-, 3.6.1.19 | htq:FRZ44_51300 or hadh:FRZ61_49710 or ntr:B0W44_04475 or spv:SPH_1996 | -